Reactions with no subsystem in Kingella oralis ATCC 51147
Subsystem of AGORA 1.03 Kingella oralis ATCC 51147, a genome-scale metabolic model of Kingella oralis ATCC 51147. It holds 9 reactions and 31 genes.

- ADP [cytosol] + 4 H+ [extracellular space] + phosphate [cytosol] → ATP [cytosol] + H2O [cytosol] + 3 H+ [cytosol]. ATP synthase (four protons for one ATP), encoded by 629741.3.peg.2891 and 629741.3.peg.2892 and 629741.3.peg.2893 and 629741.3.peg.2894 and 629741.3.peg.2895 and 629741.3.peg.2896 and 629741.3.peg.2897 and 629741.3.peg.2898.
- 2 H+ [cytosol] + 0.5 O2 [cytosol] + Ubiquinol-8 [cytosol] → H2O [cytosol] + 2 H+ [extracellular space] + Ubiquinone-8 [cytosol]. cytochrome oxidase bd (ubiquinol-8: 2 protons), encoded by 629741.3.peg.1410 and 629741.3.peg.1411 and 629741.3.peg.1412.
- Formate [cytosol] + 3 H+ [cytosol] + Ubiquinone-8 [cytosol] → CO2 [cytosol] + 2 H+ [extracellular space] + Ubiquinol-8 [cytosol]. formate dehydrogenase (quinone-8: 2 protons) (EC 1.2.2.1), encoded by g.2656.peg.2843 and unknown genes and g.2656.peg.2863 and g.2656.peg.2967.
- Reduced ferredoxin + NADP+ ⇌ Oxidized ferredoxin + H+ + NADPH in the cytosol. ferredoxin oxidoreductase, encoded by g.2656.peg.969 or g.2656.peg.730.
- 4.5 H+ [cytosol] + NADH [cytosol] + Ubiquinone-8 [cytosol] → 3.5 H+ [extracellular space] + NAD+ [cytosol] + Ubiquinol-8 [cytosol]. NADH dehydrogenase (ubiquinone-8 & 3.5 protons) (EC 1.6.5.3), encoded by (unknown gene and g.2656.peg.2957) or (g.2656.peg.2685 and g.2656.peg.2993 and g.2656.peg.2492 and g.2656.peg.2539 and g.2656.peg.2177 and g.2656.peg.2660 and g.2656.peg.2287 and g.2656.peg.2854 and g.2656.peg.2806 and g.2656.peg.2841 and g.2656.peg.2523 and g.2656.peg.2415 and g.2656.peg.2508 and g.2656.peg.2679).
- 2-Demethylmenaquinone 8 [cytosol] + 3.8 H+ [cytosol] + NADH [cytosol] → 2-Demethylmenaquinol 8 [cytosol] + 2.8 H+ [extracellular space] + NAD+ [cytosol]. NADH dehydrogenase (demethylmenaquinone-8 & 2.8 protons) (EC 1.6.5.3), encoded by unknown gene and g.2656.peg.2957.
- 2 H+ [cytosol] + Menaquinol 8 [cytosol] + 0.5 O2 [cytosol] → H2O [cytosol] + 2 H+ [extracellular space] + Menaquinone 8 [cytosol]. cytochrome oxidase bd (menaquinol-8: 2 protons), encoded by 629741.3.peg.1410 and 629741.3.peg.1411 and 629741.3.peg.1412.
- 3 H+ [cytosol] + Menaquinone 8 [cytosol] + NADH [cytosol] → 2 H+ [extracellular space] + Menaquinol 8 [cytosol] + NAD+ [cytosol]. NADH dehydrogenase (menaquinone-8 & 2 protons) (EC 1.6.5.3), encoded by unknown gene and g.2656.peg.2957.
- 0.0030965 10-Formyltetrahydrofolate + 0.0030965 2-Demethylmenaquinone 8 + 0.0030965 5-Methyltetrahydrofolate + 0.0030965 acyl carrier protein + 0.025011 Peptidoglycan polymer (n subunits) + 0.0030965 Adenosylcobalamin + 0.42793 L-alanine + 0.0030965 S-Adenosyl-L-methionine + 0.2467 L-argininium(1+) + 0.20083 L-asparagine + 0.20083 L-aspartate(1-) + 40.1102 ATP + 0.0030965 calcium(2+) + 0.0030965 Chloride + 0.010648 cardiolipin (tetraoctadecanoyl, n-C18:0) + 0.010648 cardiolipin (14-methyl-hexadecanoyl, anteiso-C17) + 0.010648 cardiolipin (15-methyl-hexadecanoyl, iso-C17) + 0.0030965 CoA + 0.0030965 Co2+ + 0.025011 core oligosaccharide lipid A + 0.084104 CTP + 0.0030965 Cu2+ + 0.076146 L-cysteine + 0.014639 dATP + 0.017401 dCTP + 0.017401 dGTP + DNA replication + 0.014639 dTTP + 0.0030965 FAD + 0.0030965 Fe2+ + 0.0030965 Fe3+ + 0.21909 L-glutamine + 0.21909 L-glutamate(1-) + 0.50987 Glycine + 0.0030965 Reduced glutathione + 0.13541 GTP + 35.5403 H2O + 0.079264 L-histidine + 0.2418 L-isoleucine + 0.0030965 potassium + 0.37539 L-leucine + 0.28544 L-lysinium(1+) + 0.1278 L-methionine + 0.0030965 magnesium + 0.0030965 Mn2+ + 0.0030965 Menaquinone 8 + 0.0030965 NAD+ + 0.0030965 NADP+ + 0.010648 phosphatidylethanolamine (dioctadecanoyl, n-C18:0) + 0.010648 Phosphatidylethanolamine (14-methyl-hexadecanoyl, anteiso-C17) + 0.010648 Phosphatidylethanolamine (15-methyl-hexadecanoyl, iso-C17) + 0.010648 Phosphatidylglycerol (dioctadecanoyl, n-C18:0) + 0.010648 Phosphatidylglycerol (14-methyl-hexadecanoyl, anteiso-C17) + 0.010648 Phosphatidylglycerol (15-methyl-hexadecanoyl, iso-C17) + 0.15452 L-phenylalanine + 0.0030965 Protoheme + 0.18435 L-proline + Protein biosynthesis + 0.0030965 Putrescine + 0.0030965 Pyridoxal 5-phosphate + 0.0030965 Ubiquinone-8 + 0.0030965 Riboflavin + RNA transcription + 0.17946 L-serine + 0.0030965 Siroheme + 0.0030965 sulfate + 0.0030965 Spermidine + 0.0030965 5,6,7,8-Tetrahydrofolate + 0.0030965 Thiamine diphosphate + 0.21107 L-threonine + 0.047202 L-tryptophan + 0.12068 L-tyrosine + 0.025011 Undecaprenyl diphosphate + 0.090832 UTP + 0.35223 L-valine + 0.0030965 Zinc → 0.025011 Peptidoglycan polymer (n-1 subunits) + 40 ADP + 0.0030965 apoprotein + Produced biomass + 0.0030965 Cobinamide + 0.0030965 5,6-Dimethylbenzimidazole + 40 H+ + 39.9969 phosphate + 0.4846 Diphosphate in the cytosol. biomass382, no gene assigned.